# De Novo Triacylglycerol Biosynthesis TG(14:1(9Z)/20:2(11Z,14Z)/22:1(13Z)) (SMP0064631, PW065641)

Organism: Mus musculus
Category: Metabolic

## Description
A triglyceride (TG, triacylglycerol, TAG, or triacylglyceride) is an ester derived from glycerol and three fatty acids. Triglycerides are the main constituents of body fat in humans and other animals, as well as vegetable fat. They are also present in the blood to enable the bidirectional transference of adipose fat and blood glucose from the liver, and are a major component of human skin oils (Wikipedia). De novo biosynthesis of triglycerides is also known as the phosphatidic acid pathway, and it is mainly associated with the liver and adipose tissue. All membrane-localized enzymes are coloured dark green in the image. First, dihydroxyacetone phosphate (or glycerone phosphate) from glycolysis is used by the cytosolic enzyme glycerol-3-phosphate dehydrogenase [NAD(+)] to synthesize sn-glycerol 3-phosphate. Second, the mitochondrial outer membrane enzyme glycerol-3-phosphate acyltransferase esterifies an acyl-group to the sn-1 position of sn-glycerol 3-phosphate to form 1-acyl-sn-glycerol 3-phosphate (lysophosphatidic acid or LPA). The next three steps are localized to the endoplasmic reticulum membrane. The enzyme 1-acyl-sn-glycerol-3-phosphate acyltransferase converts LPA into phosphatidic acid (1,2-diacyl-sn-glycerol 3-phosphate) by esterifying an acyl-group to the sn-2 position of the glycerol backbone. Next, magnesium-dependent phosphatidate phosphatase catalyzes the conversion of phosphatidic acid into diacylglycerol. Last, the enzyme diacylglycerol O-acyltransferase synthesizes triacylglycerol from diacylglycerol and a fatty acyl-CoA.

## Steps
1. NADH + Dihydroxyacetone phosphate + Hydrogen Ion => NAD + Glycerol 3-phosphate; catalysed by Glycerol-3-phosphate dehydrogenase [NAD(+)], cytoplasmic (Gpd1)
2. Myristoleoyl-CoA + Glycerol 3-phosphate => Coenzyme A + LPA(14:1(9Z)/0:0); catalysed by Glycerol-3-phosphate acyltransferase 1, mitochondrial (Gpam)
3. Transport: LPA(14:1(9Z)/0:0) [Mitochondrial Outer Membrane] => LPA(14:1(9Z)/0:0) [Endoplasmic Reticulum Membrane]
4. LPA(14:1(9Z)/0:0) + Eicosadienoyl-CoA => Coenzyme A + PA(14:1(9Z)/20:2(11Z,14Z)); catalysed by 1-acyl-sn-glycerol-3-phosphate acyltransferase beta (Agpat2)
5. PA(14:1(9Z)/20:2(11Z,14Z)) + Water => DG(14:1(9Z)/20:2(11Z,14Z)/0:0) + Phosphate; catalysed by Phosphatidate phosphatase LPIN1 (Lpin1)
6. DG(14:1(9Z)/20:2(11Z,14Z)/0:0) + Erucoyl-CoA => Coenzyme A + TG(14:1(9Z)/20:2(11Z,14Z)/22:1(13Z)); catalysed by Diacylglycerol O-acyltransferase 1 (Dgat1)

## Linked pathways
Glycolysis via Dihydroxyacetone phosphate

## Proteins
Diacylglycerol O-acyltransferase 1 (Dgat1, Q9Z2A7); Glycerol-3-phosphate acyltransferase 1, mitochondrial (Gpam, Q61586); Phosphatidate phosphatase LPIN1 (Lpin1, Q91ZP3); 1-acyl-sn-glycerol-3-phosphate acyltransferase beta (Agpat2, Q8K3K7); Glycerol-3-phosphate dehydrogenase [NAD(+)], cytoplasmic (Gpd1, P13707)

## Metabolites
Coenzyme A; DG(14:1(9Z)/20:2(11Z,14Z)/0:0); Dihydroxyacetone phosphate; Eicosadienoyl-CoA; Erucoyl-CoA; Glycerol 3-phosphate; Hydrogen Ion; LPA(14:1(9Z)/0:0); Myristoleoyl-CoA; NAD; NADH; PA(14:1(9Z)/20:2(11Z,14Z)); Phosphate; TG(14:1(9Z)/20:2(11Z,14Z)/22:1(13Z)); Water